Murein Biosynthesis in an organism or community that the file does not name
Subsystem of SRR9205539.asm1 (Gibbons-Lab/2021_microbiome_course_data), a genome-scale metabolic model of an organism or community that the file does not name. It holds 9 reactions and 5 genes.
The model file names no subsystems; reactions are grouped by the subsystem or pathway that their identifiers have in BiGG, VMH, KEGG or MetaCyc, so a group may be only a fragment of its pathway.

reaction | equation | compartment | EC | gene rule | PMID
MDDCP4pp: Murein D,D-carboxypeptidase (murein5p4p) (periplasm) | H2O + Two linked disacharide pentapeptide and tetrapeptide murein units (uncrosslinked, middle of chain) => D-Alanine + Two linked disacharide tetrapeptide murein units (uncrosslinked, middle of chain) | periplasm | 3.4.16.4 | - | -
MPTG: Murein polymerizing transglycosylase | 2 Undecaprenyl-diphospho-N-acetylmuramoyl-(N-acetylglucosamine)-L-ala-D-glu-meso-2,6-diaminopimeloyl-D-ala-D-ala [cytosol] => 2 H+ [cytosol] + Two linked disacharide pentapeptide murein units (uncrosslinked, middle of chain) [periplasm] + 2 Undecaprenyl diphosphate [cytosol] | several | - | k141_22_8 or k141_39_334 or k141_53_22 or (k141_22_8 and k141_39_334) or (k141_22_8 and k141_53_22) | -
MCTP1App: Murein crosslinking transpeptidase 1A:(A2pm->D-ala) (periplasm) | Two linked disacharide pentapeptide murein units (uncrosslinked, middle of chain) => D-Alanine + Two disacharide linked murein units, pentapeptide crosslinked tetrapeptide (A2pm->D-ala) (middle of chain) | periplasm | - | k141_22_7 or k141_39_334 or k141_43_133 or (k141_39_334 and k141_43_133) | -
MLDCP1App: Murein L,D-carboxypeptidase (murein5px4p) (periplasm) | H2O + Two disacharide linked murein units, pentapeptide crosslinked tetrapeptide (A2pm->D-ala) (middle of chain) => D-Alanyl-D-alanine + Two disacharide linked murein units, tripeptide crosslinked tetrapeptide (A2pm->D-ala) (middle of chain) | periplasm | 3.4.17.13 | - | -
MCTP1Bpp: Murein crosslinking transpeptidase 1B:(A2pm->A2pm) (periplasm) | Two linked disacharide pentapeptide murein units (uncrosslinked, middle of chain) => D-Alanyl-D-alanine + Two disacharide linked murein units, pentapeptide corsslinked tripeptide (A2pm->A2pm) (middle of chain) | periplasm | - | k141_22_7 or k141_39_334 or k141_43_133 | -
MLDCP3App: Murein L,D-carboxypeptidase (murein5px3p) (periplasm) | H2O + Two disacharide linked murein units, pentapeptide corsslinked tripeptide (A2pm->A2pm) (middle of chain) => D-Alanyl-D-alanine + Two disacharide linked murein units, tripeptide crosslinked tripeptide (A2pm->A2pm) (middle of chain) | periplasm | 3.4.17.13 | - | -
MPTG2: Murein polymerizing transglycosylase 2 (three linked units) | Two linked disacharide pentapeptide murein units (uncrosslinked, middle of chain) [periplasm] + Undecaprenyl-diphospho-N-acetylmuramoyl-(N-acetylglucosamine)-L-ala-D-glu-meso-2,6-diaminopimeloyl-D-ala-D-ala [cytosol] => H+ [cytosol] + Three linked disacharide pentapeptide murein units (uncrosslinked, middle of chain) [periplasm] + Undecaprenyl diphosphate [cytosol] | several | - | k141_22_8 or k141_39_334 or k141_53_22 or (k141_22_8 and k141_39_334) or (k141_22_8 and k141_53_22) | -
MCTP2App: Murein crosslinking transpeptidase 1A:(A2pm->D-ala) (periplasm) | Three linked disacharide pentapeptide murein units (uncrosslinked, middle of chain) => 2 D-Alanine + Three disacharide linked murein units (pentapeptide crosslinked tetrapeptide (A2pm->D-ala) tetrapeptide corsslinked tetrapeptide (A2pm->D-ala)) (middle of chain) | periplasm | - | k141_22_7 or k141_39_334 or k141_43_133 or (k141_39_334 and k141_43_133) | -
MDDCP2pp: Murein D,D-carboxypeptidase (murein5px4px4p) (periplasm) | H2O + Three disacharide linked murein units (pentapeptide crosslinked tetrapeptide (A2pm->D-ala) tetrapeptide corsslinked tetrapeptide (A2pm->D-ala)) (middle of chain) => D-Alanine + Three disacharide linked murein units (tetrapeptide crosslinked tetrapeptide (A2pm->D-ala) & tetrapeptide corsslinked tetrapeptide (A2pm->D-ala)) (middle of chain) | periplasm | 3.4.16.4 | - | -

Genes: k141_22_7, k141_39_334, k141_43_133, k141_22_8, k141_53_22